AGORA2 Staphylococcus aureus M0531: Pyruvate metabolism
Organism: Staphylococcus aureus M0531
22 reactions and 26 genes.

- Aminoacetaldehyde + Water + Nicotinamide adenine dinucleotide <-> Glycine + 2 proton + Nicotinamide adenine dinucleotide - reduced in the cytosol. aldehyde dehydrogenase (aminoacetaldehyde, nad[c]) (EC 1.2.1.3), encoded by U1O_RS11130 or U1O_RS12045.
- (R)-Acetoin + Nicotinamide adenine dinucleotide -> Diacetyl + proton + Nicotinamide adenine dinucleotide - reduced in the cytosol. acetoin dehydrogenase (EC 1.1.1.5), encoded by U1O_RS15475.
- Carbon dioxide + Nicotinamide adenine dinucleotide - reduced + Succinyl-CoA -> 2-Oxoglutarate + Coenzyme A + Nicotinamide adenine dinucleotide in the cytosol. 2-Oxogluterate synthase (EC 1.2.4.2, 1.8.1.4, 2.3.1.61), encoded by U1O_RS08220 or U1O_RS08215.
- D-Glyceraldehyde + proton + Nicotinamide adenine dinucleotide - reduced <-> Glycerol + Nicotinamide adenine dinucleotide in the cytosol. alcohol dehydrogenase (glycerol) (EC 1.1.1.1), encoded by U1O_RS15585 or U1O_RS04585.
- glycerone + Phosphoenolpyruvate -> Dihydroxyacetone phosphate + Pyruvate in the cytosol. Dihydroxyacetone phosphotransferase (EC 2.7.1.121), encoded by U1O_RS04810 or U1O_RS04810 or U1O_RS04805 or U1O_RS04800.
- D-lactate + Nicotinamide adenine dinucleotide <-> proton + Nicotinamide adenine dinucleotide - reduced + Pyruvate in the cytosol. D-Lactate Dehydrogenase (EC 1.1.1.28), encoded by U1O_RS14040 or U1O_RS14225.
- Coenzyme A + Pyruvate -> Acetyl-CoA + Formate in the cytosol. pyruvate formate lyase (EC 2.3.1.54), encoded by U1O_RS15935 or U1O_RS15940.
- Acetaldehyde + Coenzyme A + Nicotinamide adenine dinucleotide <-> Acetyl-CoA + proton + Nicotinamide adenine dinucleotide - reduced in the cytosol. acetaldehyde dehydrogenase (acetylating) (EC 1.2.1.10), encoded by U1O_RS15585.
- Acetyl-CoA + Carboxybiotin-carboxyl-carrier protein -> Holocarboxylase (biotin covalent bound to Lys residue of apoC) + Malonyl-CoA in the cytosol. Acetyl-CoA:carbon-dioxide ligase (ADP-forming) (EC 6.4.1.2), encoded by U1O_RS09880 and U1O_RS09875.
- Acetyl-CoA + hydrogenphosphate <-> Acetyl phosphate + Coenzyme A in the cytosol. phosphotransacetylase (EC 2.3.1.8), encoded by U1O_RS04465.
- Acetate + ATP <-> Acetyl phosphate + ADP in the cytosol. acetate kinase (EC 2.7.2.1), encoded by U1O_RS09930.
- Acetyl phosphate + Water -> Acetate + proton + hydrogenphosphate in the cytosol. acylphosphatase (2) (EC 3.6.1.7), encoded by U1O_RS08170.
- Water + Pyruvate + Ubiquinone-8 -> Acetate + Carbon dioxide + Ubiquinol-8 in the cytosol. pyruvate oxidase (EC 1.2.2.2), encoded by U1O_RS14120 or U1O_RS14120.
- proton + Pyruvate -> Acetaldehyde + Carbon dioxide in the cytosol. pyruvate decarboxylase (EC 4.1.1.1), encoded by U1O_RS15780.
- Water + (R)-S-lactoylglutathionate(1-) -> Reduced glutathione + proton + D-lactate in the cytosol. Hydroxyacylglutathione Hydrolase (EC 3.1.2.6), encoded by U1O_RS09170.
- 2 Ferricytochrome c + D-lactate -> 2 Ferrocytochrome C + 2 proton + Pyruvate in the cytosol. D-Lactate dehydrogenase irreversible (EC 1.1.2.4, 1.1.2.5), encoded by U1O_RS14040 or U1O_RS14225.
- D-lactate + Ubiquinone-8 -> Pyruvate + Ubiquinol-8 in the cytosol. D-lactate dehydrogenase (EC 1.1.2.4), encoded by U1O_RS14225 or U1O_RS14040.
- Water + (S)-lactaldehyde + Nicotinamide adenine dinucleotide -> 2 proton + L-lactate + Nicotinamide adenine dinucleotide - reduced in the cytosol. Lactaldehyde Dehydrogenase (EC 1.2.1.22), encoded by U1O_RS15680.
- 2 Ferricytochrome c + L-lactate -> 2 Ferrocytochrome C + 2 proton + Pyruvate in the cytosol. L-Lactate dehydrogenase, irreversible, encoded by U1O_RS14425 or U1O_RS16010.
- L-lactate + Ubiquinone-8 -> Pyruvate + Ubiquinol-8 in the cytosol. L-Lactate dehydrogenase (ubiquinone) (EC 1.1.2.3), encoded by U1O_RS14425 or U1O_RS16010.
- L-lactate + Menaquinone 8 -> Menaquinol 8 + Pyruvate in the cytosol. L-Lactate dehydrogenase (menaquinone) (EC 1.1.2.3), encoded by U1O_RS14425 or U1O_RS16010.
- L-malate + Nicotinamide adenine dinucleotide phosphate -> Carbon dioxide + Nicotinamide adenine dinucleotide phosphate - reduced + Pyruvate in the cytosol. Malic Enzyme (NADP) (EC 1.1.1.40), encoded by U1O_RS09885.

Genes: U1O_RS11130, U1O_RS12045, U1O_RS15585, U1O_RS09880, U1O_RS09875, U1O_RS09930, U1O_RS15475, U1O_RS08170, U1O_RS08220, U1O_RS08215, U1O_RS04585, U1O_RS04810, U1O_RS04805, U1O_RS04800, U1O_RS14040, U1O_RS14225, U1O_RS09170, U1O_RS15680, U1O_RS14425, U1O_RS16010, U1O_RS09885, U1O_RS15935, U1O_RS15940, U1O_RS14120, U1O_RS04465, U1O_RS15780